Fatty acid oxidation in Clostridium butyricum DSM 10702
Subsystem of AGORA2 Clostridium butyricum DSM 10702, a genome-scale metabolic model of Clostridium butyricum DSM 10702, version 2.01. It holds 4 reactions and 5 genes.

reaction | equation | compartment | EC | gene rule | PMID
acetyl-CoA C-acyltransferase (butanoyl-CoA) (r) | Acetyl-CoA + Butanoyl-CoA ⇌ 3-Oxohexanoyl-CoA + CoA | cytosol | 2.3.1.16 | g.31994.CDS.2461 | -
Acetyl Coenzyme A Carboxylase | Acetyl-CoA + ATP + Bicarbonate → ADP + H+ + Malonyl-CoA + phosphate | cytosol | 6.4.1.2 | g.31994.CDS.185 | -
Malonyl Coenzyme A-Acp Transacylase | acyl carrier protein + Malonyl-CoA ⇌ CoA + Malonyl-[acyl-carrier protein] | cytosol | 2.3.1.85 | g.31994.CDS.1549 | -
Acetyl Coenzyme A Acp Transacylase | acyl carrier protein + Acetyl-CoA ⇌ Acetyl-ACP + CoA | cytosol | 2.3.1.38 | g.31994.CDS.1916 and g.31994.CDS.1805 | -